AGORA2 Lactobacillus iners LactinV 09V1 c: Pyrimidine synthesis
Organism: Lactobacillus iners LactinV 09V1 c
11 reactions and 17 genes.
Reactions are grouped by the subsystem they have in other AGORA2 strains.

1. Carbamoyl-Phosphate Synthase (Glutamine-Hydrolysing) (CBPS), EC 6.3.5.5
   2 ATP + L-glutamine + H2O + Bicarbonate → 2 ADP + Carbamoyl phosphate + L-glutamate + 2 H+ + phosphate  (cytoplasm)
   Genes: 879299.3.1146_1.peg or 879299.3.1147_4.peg or 879299.3.1175_1.peg or 879299.3.1176_4.peg
   Rhea 18636; KEGG R00575; MetaNetX MNXR96485

2. aspartate carbamoyltransferase (ASPCT), EC 2.1.3.2
   L-aspartate + Carbamoyl phosphate → N-Carbamoyl-L-aspartate + H+ + phosphate  (cytoplasm)
   Genes: 879299.3.1149_5.peg
   Rhea 20016; KEGG R01397; MetaNetX MNXR96080

3. Dihydroorotase (DHORTS), EC 3.5.2.3
   (S)-dihydroorotate + H2O ⇌ N-Carbamoyl-L-aspartate + H+  (cytoplasm)
   Genes: 879299.3.1148_6.peg
   Rhea 24299; KEGG R01993; MetaNetX MNXR97428

4. CTP Synthase (Glutamine) (CTPS2), EC 6.3.4.2
   ATP + L-glutamine + H2O + UTP → ADP + CTP + L-glutamate + 2 H+ + phosphate  (cytoplasm)
   Genes: 879299.3.678_19.peg
   Rhea 26429; KEGG R00573; MetaNetX MNXR96945

5. Fumarate dependent DHORD (DHORDfum), EC 1.3.98.1
   (S)-dihydroorotate + Fumarate → Orotate + Succinate  (cytoplasm)
   Genes: 879299.3.1152_9.peg

6. Orotidine-5-phosphate pyrophosphate phosphoribosyltransferase (OROTPT), EC 2.4.2.10
   Orotate + 5-Phospho-alpha-D-ribose 1-diphosphate → Orotidine 5-phosphate + Diphosphate  (cytoplasm)
   Genes: 879299.3.1155_13.peg
   MetaNetX MNXR69599

7. Orotidine-5-Phosphate Decarboxylase (OMPDC), EC 4.1.1.23
   H+ + Orotidine 5-phosphate → CO2 + UMP  (cytoplasm)
   Genes: 879299.3.1154_14.peg
   Rhea 11599; KEGG R00965; MetaNetX MNXR102190

8. Uridine Kinase (ATP:Uridine) (URIK1), EC 2.7.1.213, 2.7.1.48
   ATP + Uridine → ADP + H+ + UMP  (cytoplasm)
   Genes: WP_035506753.1 or HMPREF9213_RS01815
   KEGG R00964; MetaNetX MNXR105162

9. uridine kinase (GTP:Uridine) (URIK2), EC 2.7.1.48
   GTP + Uridine → GDP + H+ + UMP  (cytoplasm)
   Genes: WP_035506753.1 or HMPREF9213_RS01815
   KEGG R00968; MetaNetX MNXR105163

10. uridine kinase (ITP:Uridine) (URIK3), EC 2.7.1.48
   ITP(3-) + Uridine → H+ + IDP(3-) + UMP  (cytoplasm)
   Genes: WP_035506753.1 or HMPREF9213_RS01815
   KEGG R00970; MetaNetX MNXR105164

11. yUMP synthetase (YUMPS), EC 4.2.1.70
   alpha-D-Ribose 5-phosphate + uracil ⇌ H2O + Pseudouridine 5-phosphate  (cytoplasm)
   Genes: (HMPREF9213_RS02580 and HMPREF9213_RS00180) or unknown genes and HMPREF9213_RS05635 and (WP_006731932.1 or HMPREF9213_RS06075) and unknown gene)
   MetaNetX MNXR70083